iJN1462 (nk17111025-hub/ATCC23270-GEM): Cofactor and Prosthetic Group Biosynthesis, Porphyrin and Chlorophyll Metabolism
Organism: Pseudomonas putida KT2440
3 reactions and 3 genes.
The model file names no subsystems; reactions are grouped by the subsystem or pathway that their identifiers have in BiGG, VMH, KEGG or MetaCyc, so a group may be only a fragment of its pathway.

1. cobalamin biosynthesis
   Reduced_FMN + H2O + O2 => 5 6 Dimethylbenzimidazole + 1 2 Dioxopropanoic acid + D Erythrose 4 phosphate + Urea  (cytosol)
   Genes: bluB [PP_1674]

2. hydrogenobyrinic acid a c diamide synthase glutamine hydrolysing
   2 ATP + 2 L_Glutamine + H2O + Hydrogenobyrinate => 2 ADP + 2 L_Glutamate + 2 H + Hydrogenobyrinate a c diamide + Diphosphate  (cytosol)
   Genes: cobB [PP_1673]

3. cobaltochelatase, EC 6.6.1.2
   ATP + Co2 + H2O + Hydrogenobyrinate a c diamide => ADP + Cob II yrinate a c diamide + 2 H + Phosphate  (cytosol)
   Genes: cobN [PP_3507]